AGORA2 Bacteroides sp 3 1 40A, a genome-scale metabolic model of Bacteroides sp 3 1 40A: subsystems with one or two reactions

1. 4-Nitrophenyl phosphate phosphohydrolase, EC 3.1.3.1, 3.1.3.2, 3.1.3.41
   4-nitrophenyl phosphate(2-) + H2O → H+ + phosphate + 4-Hydroxynitrobenzene, p-Nitrophenol  (cytosol)
   Genes: 469593.3.peg.3149 or 469593.3.peg.494
Subsystem: Aminobenzoate degradation

1. Adenine Phosphoribosyltransferase, EC 2.4.2.7, 2.4.2.8
   Adenine + 5-Phospho-alpha-D-ribose 1-diphosphate → AMP + Diphosphate  (cytosol)
   Genes: 469593.3.peg.810
Subsystem: Nucleotide salvage pathway

1. 2 aminoethylphosphonate pyruvate transaminase, EC 2.6.1.37
   (2-Aminoethyl)phosphonate + Pyruvate → L-alanine + Phosphonoacetaldehyde  (cytosol)
   Genes: 469593.3.peg.1452
Subsystem: Phosphonate and phosphinate metabolism

1. Alanyl Aminopeptidase (Cys-Gly), EC 3.4.11.1, 3.4.11.2, 3.4.11.23, 3.4.13.-, 3.4.13.18
   L-cysteinylglycine + H2O → L-cysteine + Glycine  (cytosol)
   Genes: 469593.3.peg.1061 or 469593.3.peg.196 or 469593.3.peg.2451 or 469593.3.peg.3673 or 469593.3.peg.3673 or 469593.3.peg.4451 or 469593.3.peg.752
Subsystem: Glutathione metabolism

1. Aspartate 1-Decarboxylase, EC 4.1.1.11, 4.1.1.15
   L-aspartate + H+ → beta-alanine + CO2  (cytosol)
   Genes: 469593.3.1339.peg
Subsystem: Beta-alanine metabolism

1. Butyrate kinase, reversible, EC 2.7.2.7
   ATP + Butyrate ⇌ ADP + Butanoyl phosphate  (cytosol)
   Genes: 469593.3.peg.687
2. Phosphate butyryltransferase (EC 2.3.1.19)
   Butanoyl-CoA + phosphate ⇌ Butanoyl phosphate + CoA  (cytosol)
   Genes: 469593.3.peg.688
Subsystem: Butanoate metabolism

1. 4-carboxymuconolactone decarboxylase, EC 4.1.1.44
   2-Carboxy-2,5-dihydro-5-oxofuran-2-acetate + H+ → 5-Oxo-4,5-dihydrofuran-2-acetate + CO2  (cytosol)
   Genes: 469593.3.peg.2531
Subsystem: Benzoate degradation

1. Dimethylallyltranstransferase, EC 2.5.1.1
   Dimethylallyl diphosphate + Isopentenyl diphosphate → Geranyl diphosphate + Diphosphate  (cytosol)
   Genes: 469593.3.peg.4466 or 469593.3.peg.815
2. Geranyltranstransferase, EC 2.5.1.10
   Geranyl diphosphate + Isopentenyl diphosphate → Farnesyl diphosphate + Diphosphate  (cytosol)
   Genes: 469593.3.peg.4466 or 469593.3.peg.815
Subsystem: Cholesterol metabolism

1. NG,NG-Dimethyl-L-arginine dimethylamidohydrolase, EC 3.5.3.18
   NG,NG-Dimethyl-L-arginine + H2O ⇌ L-citrulline + Dimethylamine  (cytosol)
   Genes: 469593.3.peg.2590
2. NADPH protein-disulfide oxidoreductase
   NADP+ + Protein dithiol ⇌ H+ + NADPH + Protein disulfide  (cytosol)
   Genes: 469593.3.peg.4211
Subsystem: Others

1. Glucose-1-Phosphate Thymidylyltransferase, EC 2.7.7.24
   dTTP + D-Glucose 1-phosphate + H+ → dTDP-glucose(2-) + Diphosphate  (cytosol)
   Genes: 469593.3.peg.3566
2. DTDPglucose 4, 6-Dehydratase, EC 4.2.1.46
   dTDP-glucose(2-) → dTDP-4-dehydro-6-deoxy-alpha-D-glucose(2-) + H2O  (cytosol)
   Genes: 469593.3.peg.1837 or 469593.3.peg.2951 or 469593.3.peg.3524
Subsystem: Nucleotide sugar metabolism

1. B-galactosidase (Lactulose)
   H2O + Lactulose → D-Fructose + D-Galactose  (cytosol)
   Genes: 469593.3.3281_12.peg or 469593.3.3704_12.peg or 469593.3.3860_12.peg
Subsystem: Heparan sulfate degradation

1. Glutamyl-tRNA synthetase, EC 6.1.1.17
   ATP + L-glutamate + tRNA (Glu) → AMP + L-Glutamyl-tRNA(Glu) + Diphosphate  (cytosol)
   Genes: 469593.3.peg.512
Subsystem: tRNA Charging

1. GTP Cyclohydrolase I, EC 3.5.4.16
   GTP + H2O → 7,8-dihydroneopterin 3-triphosphate(4-) + Formate + H+  (cytosol)
   Genes: 469593.3.2760_1.peg or 469593.3.477_1.peg
Subsystem: Tetrahydrobiopterin metabolism

1. Carboxylic Acid Dissociation, EC 4.2.1.1
   CO2 + H2O ⇌ H+ + Bicarbonate  (cytosol)
   Genes: 469593.3.peg.2899
Subsystem: Miscellaneous

1. phosphonoacetaldehyde hydrolase, EC 3.11.1.1
   H2O + Phosphonoacetaldehyde → Acetaldehyde + phosphate  (cytosol)
   Genes: 469593.3.peg.1453
Subsystem: Aminophosphonate metabolism

1. Inorganic Diphosphatase, EC 3.6.1.1
   H2O + Diphosphate → H+ + 2 phosphate  (cytosol)
2. Inorganic Triphosphatase, EC 3.6.1.25
   H2O + triphosphate(5-) → H+ + phosphate + Diphosphate  (cytosol)
Subsystem: Oxidative phosphorylation

1. Sulfate adenyltransferase, EC 2.7.7.4
   ATP + GTP + H2O + sulfate → 5-adenylyl sulfate(2-) + GDP + phosphate + Diphosphate  (cytosol)
   Genes: 469593.3.peg.2689 and 469593.3.peg.2690
2. Thioredoxin reductase (EC 1.8.1.9)
   H+ + NADPH + Oxidized thioredoxin ⇌ NADP+ + Reduced thioredoxin  (cytosol)
   Genes: 469593.3.peg.1898
Subsystem: Sulfur metabolism

1. Superoxide Dismutase, EC 1.15.1.1
   2 H+ + 2 superoxide → Hydrogen peroxide + O2  (cytosol)
   Genes: 469593.3.peg.1294
2. hydrogen peroxide reductase (thioredoxin), EC 1.11.1.7
   Hydrogen peroxide + Reduced thioredoxin → 2 H2O + Oxidized thioredoxin  (cytosol)
   Genes: 469593.3.peg.2447 or 469593.3.peg.3955 or 469593.3.peg.698
Subsystem: ROS detoxification